A KEGG organism pathway
Organism: Desertifilum tharense (Prokaryotes > Bacteria > Cyanobacteriota > Desertifilum)
Genes are placed on KEGG's reference pathway by orthology. The organism may not use every step.
Only part of this genome's gene assignments is listed here.

Reaction sequence 1 (genes listed for only part of it):
Step 1: beta-D-Glucose 6-phosphate => D-Glucono-1,5-lactone 6-phosphate. Reaction R02736 or R10907.
Step 2: D-Glucono-1,5-lactone 6-phosphate => 6-Phospho-D-gluconate. Reaction R02035.
Step 3: 6-Phospho-D-gluconate => D-Ribulose 5-phosphate. 6-Phospho-D-gluconate + NADP+ <=> D-Ribulose 5-phosphate + CO2 + NADPH + H+ (R01528, EC 1.1.1.44). Catalysed by 6-phosphogluconate dehydrogenase: gnd (BH720_007580). Alternatively: 6-Phospho-D-gluconate + NAD+ <=> D-Ribulose 5-phosphate + CO2 + NADH + H+ (R10221, EC 1.1.1.343). Catalysed by 6-phosphogluconate dehydrogenase: gnd.

Further reactions:
Acetyl-CoA => Malonyl-CoA. ATP + Acetyl-CoA + HCO3- <=> ADP + Orthophosphate + Malonyl-CoA (R00742, EC 6.4.1.2). Catalysed by acetyl-CoA carboxylase, biotin carboxylase subunit: accC (BH720_019020).
CO2 + D-Ribulose 1,5-bisphosphate => 3-Phospho-D-glycerate. D-Ribulose 1,5-bisphosphate + CO2 + H2O <=> 2 3-Phospho-D-glycerate (R00024, EC 4.1.1.39). Catalysed by ribulose-bisphosphate carboxylase large chain: BH720_036480.
3-Phospho-D-glyceroyl phosphate <=> D-Glyceraldehyde 3-phosphate. D-Glyceraldehyde 3-phosphate + Orthophosphate + NAD+ <=> 3-Phospho-D-glyceroyl phosphate + NADH + H+ (R01061, EC 1.2.1.59). Catalysed by glyceraldehyde-3-phosphate dehydrogenase (NAD(P)+) (phosphorylating): BH720_000845.
3-Phospho-D-glyceroyl phosphate <=> D-Glyceraldehyde 3-phosphate. D-Glyceraldehyde 3-phosphate + Orthophosphate + NADP+ <=> 3-Phospho-D-glyceroyl phosphate + NADPH + H+ (R01063, EC 1.2.1.59). Catalysed by glyceraldehyde-3-phosphate dehydrogenase (NAD(P)+) (phosphorylating): BH720_000845.
D-Glyceraldehyde 3-phosphate <=> Glycerone phosphate (R01015, EC 5.3.1.1). Catalysed by triosephosphate isomerase (TIM): tpiA (BH720_006555).
D-Glyceraldehyde 3-phosphate + Glycerone phosphate <=> D-Fructose 1,6-bisphosphate. D-Fructose 1,6-bisphosphate <=> Glycerone phosphate + D-Glyceraldehyde 3-phosphate (R01068, EC 4.1.2.13). Catalysed by fructose-bisphosphate aldolase, class II: fba (BH720_028195).
D-Erythrose 4-phosphate + Glycerone phosphate => Sedoheptulose 1,7-bisphosphate. Sedoheptulose 1,7-bisphosphate <=> Glycerone phosphate + D-Erythrose 4-phosphate (R01829, EC 4.1.2.13). Catalysed by fructose-bisphosphate aldolase, class II: fba.
D-Erythrose 4-phosphate + D-Fructose 6-phosphate <=> Sedoheptulose 7-phosphate + D-Glyceraldehyde 3-phosphate. Sedoheptulose 7-phosphate + D-Glyceraldehyde 3-phosphate <=> D-Erythrose 4-phosphate + D-Fructose 6-phosphate (R08575, EC 2.2.1.2). Catalysed by transaldolase: tal (BH720_021430).
D-Ribulose 1,5-bisphosphate => 2-Phosphoglycolate + 3-Phospho-D-glycerate. D-Ribulose 1,5-bisphosphate + Oxygen <=> 3-Phospho-D-glycerate + 2-Phosphoglycolate (R03140, EC 4.1.1.39). Catalysed by ribulose-bisphosphate carboxylase large chain: BH720_036480.
Glycine => Ammonia. Glycine + Tetrahydrofolate + NAD+ <=> 5,10-Methylenetetrahydrofolate + Ammonia + CO2 + NADH + H+ (R01221, EC 1.4.1.27). Catalysed by glycine cleavage system T protein (aminomethyltransferase): gcvT (BH720_011595), tsaD (BH720_016605); glycine cleavage system H protein: gcvH (BH720_016610).
Coenzyme M 7-mercaptoheptanoylthreonine-phosphate heterodisulfide => Coenzyme B + Coenzyme M. Coenzyme B + Coenzyme M + 2 Oxidized ferredoxin <=> Coenzyme M 7-mercaptoheptanoylthreonine-phosphate heterodisulfide + 2 Reduced ferredoxin + 2 H+ (R11931, EC 1.8.7.3). Catalysed by heterodisulfide reductase subunit B2: BH720_005350; heterodisulfide reductase subunit C2: BH720_005355.
Coenzyme M 7-mercaptoheptanoylthreonine-phosphate heterodisulfide => Coenzyme B + Coenzyme M. Coenzyme B + Coenzyme M + 2 Coenzyme F420 + 2 Reduced ferredoxin + 2 H+ <=> Coenzyme M 7-mercaptoheptanoylthreonine-phosphate heterodisulfide + 2 Reduced coenzyme F420 + 2 Oxidized ferredoxin (R11928, EC 1.8.98.4). Catalysed by heterodisulfide reductase subunit B2: BH720_005350; heterodisulfide reductase subunit C2: BH720_005355.
Coenzyme M 7-mercaptoheptanoylthreonine-phosphate heterodisulfide => Coenzyme B + Coenzyme M. Coenzyme B + Coenzyme M + 2 Reduced ferredoxin + 2 H+ <=> Coenzyme M 7-mercaptoheptanoylthreonine-phosphate heterodisulfide + 2 Oxidized ferredoxin + 2 Hydrogen (R11943, EC 1.8.98.5). Catalysed by heterodisulfide reductase subunit B2: BH720_005350; heterodisulfide reductase subunit C2: BH720_005355.
Coenzyme M 7-mercaptoheptanoylthreonine-phosphate heterodisulfide => Coenzyme B + Coenzyme M. Coenzyme B + Coenzyme M + 2 Reduced ferredoxin + 2 CO2 + 2 H+ <=> Coenzyme M 7-mercaptoheptanoylthreonine-phosphate heterodisulfide + 2 Oxidized ferredoxin + 2 Formate (R11944, EC 1.8.98.6). Catalysed by heterodisulfide reductase subunit B2: BH720_005350; heterodisulfide reductase subunit C2: BH720_005355.
Acetate => Acetyl-CoA. ATP + Acetate + CoA <=> AMP + Diphosphate + Acetyl-CoA (R00235, EC 6.2.1.1). Catalysed by acetyl-CoA synthetase: acs (BH720_014105).
[Protein]-S8-aminomethyldihydrolipoyllysine + Tetrahydrofolate <=> Dihydrolipoylprotein + 5,10-Methylenetetrahydrofolate + Ammonia (R04125, EC 2.1.2.10). Catalysed by glycine cleavage system T protein (aminomethyltransferase): gcvT, tsaD.
Citrate <=> Isocitrate (R01324, EC 4.2.1.3). Catalysed by aconitate hydratase 2 / 2-methylisocitrate dehydratase: acnB (BH720_021700).
(Z)-But-2-ene-1,2,3-tricarboxylate <=> (2S,3R)-3-Hydroxybutane-1,2,3-tricarboxylate. (2S,3R)-3-Hydroxybutane-1,2,3-tricarboxylate <=> (Z)-But-2-ene-1,2,3-tricarboxylate + H2O (R04425, EC 4.2.1.99). Catalysed by aconitate hydratase 2 / 2-methylisocitrate dehydratase: acnB.
Pyruvate => Acetyl-CoA. Pyruvate + CoA + NAD+ <=> Acetyl-CoA + CO2 + NADH + H+ (R00209, EC 1.2.1.104). Catalysed by pyruvate dehydrogenase E1 component subunit beta: BH720_018700.
L-Serine => Ammonia + Pyruvate. L-Serine <=> Pyruvate + Ammonia (R00220, EC 4.3.1.19). Catalysed by threonine dehydratase: ilvA (BH720_002300).

The pathway described above: Carbon metabolism - Desertifilum tharense
KEGG pathway dtb01200
Class: Pathway map

Carbon metabolism is the most basic aspect of life. This map presents an overall view of central carbon metabolism, where the number of carbons is shown for each compound denoted by a circle, excluding a cofactor (CoA, CoM, THF, or THMPT) that is replaced by an asterisk. The map contains carbon utilization pathways of glycolysis (map00010), pentose phosphate pathway (map00030), and citrate cycle (map00020), and six known carbon fixation pathways (map00710 and map00720) as well as some pathways of methane metabolism (map00680). The six carbon fixation pathways are: (1) reductive pentose phosphate cycle (Calvin cycle) in plants and cyanobacteria that perform oxygenic photosynthesis, (2) reductive citrate cycle in photosynthetic green sulfur bacteria and some chemolithoautotrophs, (3) 3-hydroxypropionate bi-cycle in photosynthetic green nonsulfur bacteria, two variants of 4-hydroxybutyrate pathways in Crenarchaeota called (4) hydroxypropionate-hydroxybutyrate cycle and (5) dicarboxylate-hydroxybutyrate cycle, and (6) reductive acetyl-CoA pathway in methanogenic bacteria.

Modules complete in this genome:
Citrate cycle, first carbon oxidation, oxaloacetate => 2-oxoglutarate (M00010)
